Phenylalanine, tyrosine and tryptophan biosynthesis in Prevotella melaninogenica
Subsystem of 28132.5 (emmamglass/Bacterial_Pathogens_GENRE_Database), a genome-scale metabolic model of Prevotella melaninogenica. It holds 14 reactions and 14 genes.
The model file names no subsystems; reactions are grouped by the subsystem or pathway that their identifiers have in BiGG, VMH, KEGG or MetaCyc, so a group may be only a fragment of its pathway.
Identifiers like pmz:HMPREF0659_A6714 are KEGG genes, often of other species, which seem to stand in for this genome's matching genes.

1. Shikimate 5-Dehydrogenase (rxn27110_c), EC 1.1.1.25, 1.1.1.282
   Shikimate + NADP ⇌ 3-Dehydroshikimate + NADPH + H+  (cytosol)
   Genes: pmz:HMPREF0659_A6714 or ptp:RCA23_c30470

2. 3-DEHYDROQUINATE-DEHYDRATASE-RXN (rxn30580_c), EC 4.2.1.10
   5-Dehydroquinate ⇌ H2O + 3-Dehydroshikimate  (cytosol)
   Genes: pfus:ADJ77_07310

3. L-arogenate:2-oxoglutarate aminotransferase (rxn37694_c), EC 2.6.1.57, 2.6.1.78
   Pretyrosine + Oxaloacetate ⇌ L-Aspartate + Prephenate  (cytosol)
   Genes: mdv:C5Q96_00430

4. ATP:shikimate 3-phosphotransferase (rxn38710_c), EC 2.7.1.71
   ATP + Shikimate ⇌ ADP + H+ + 3-phosphoshikimate  (cytosol)
   Genes: pmz:HMPREF0659_A5135

5. 3-Phosphoshikimate 1-Carboxyvinyltransferase (rxn33166_c), EC 2.5.1.19
   3-phosphoshikimate + Phosphoenolpyruvate → 5-O--1-Carboxyvinyl-3-phosphoshikimate + Phosphate  (cytosol)
   Genes: pmz:HMPREF0659_A5455 or elt:FGE20_03965

6. Chorismate Synthase (rxn32460_c), EC 4.2.3.5
   5-O--1-Carboxyvinyl-3-phosphoshikimate → Phosphate + Chorismate  (cytosol)
   Genes: pmz:HMPREF0659_A5519

7. ANS (rxn38043_c), EC 4.1.3.27
   Chorismate + L-Glutamine → Anthranilate + Pyruvate + L-Glutamate + H+  (cytosol)
   Genes: pmz:HMPREF0659_A5927

8. ANPRT (rxn38274_c), EC 2.4.2.18
   Anthranilate + PRPP → PPi + H+ + N-5-phosphoribosyl-anthranilate  (cytosol)
   Genes: daa:AKL17_1428

9. Pra Isomerase (rxn28082_c), EC 5.3.1.24
   N-5-phosphoribosyl-anthranilate ⇌ 1-(2-carboxyphenylamino)-1-deoxyribulose 5-phosphate  (cytosol)
   Genes: pmz:HMPREF0659_A5926

10. Chorismate Pyruvate-Lyase (Amino-Accepting; Anthranilate-Forming) (rxn32242_c), EC 4.1.3.27
   NH3 + Chorismate → H2O + Pyruvate + H+ + Anthranilate  (cytosol)
   Genes: pmz:HMPREF0659_A5927

11. Chorismate Mutase (rxn33299_c), EC 5.4.99.5
   Chorismate → Prephenate  (cytosol)
   Genes: pmz:HMPREF0659_A5512

12. 3-Dehydroquinate-Synthase-Rxn.D (rxn32559_c), EC 4.2.3.4
   DAHP → 5-Dehydroquinate + Phosphate  (cytosol)
   Genes: pmz:HMPREF0659_A7146

13. (1S,2R)-1-C-(Indol-3-Yl)Glycerol 3-Phosphate D-Glyceraldehyde-3-Phosphate-Lyase (rxn33281_c), EC 4.1.2.8, 4.2.1.20
   Indoleglycerol phosphate ⇌ indol + Glyceraldehyde3-phosphate  (cytosol)
   Genes: pje:CRM71_09950

14. L-Serine hydro-lyase (adding indoleglycerol-phosphate) (rxn30979_c), EC 4.2.1.122, 4.2.1.20
   L-Serine + indol → H2O + L-Tryptophan  (cytosol)
   Genes: pje:CRM71_09950

Genes: pmz:HMPREF0659_A6714, ptp:RCA23_c30470, pmz:HMPREF0659_A5927, pmz:HMPREF0659_A5512, pmz:HMPREF0659_A5455, elt:FGE20_03965, mdv:C5Q96_00430, pmz:HMPREF0659_A5135, pmz:HMPREF0659_A7146, pmz:HMPREF0659_A5926, pmz:HMPREF0659_A5519, daa:AKL17_1428, pfus:ADJ77_07310, pje:CRM71_09950